Starch and sucrose metabolism in Lactobacillus delbrueckii subsp. bulgaricus
Subsystem of Lactobacillus delbrueckii subsp. bulgaricus strain Vib27 (Tjmoutinho/Lactobacillus), a genome-scale metabolic model of Lactobacillus delbrueckii subsp. bulgaricus. It holds 3 reactions and 5 genes.
The model file names no subsystems; reactions are grouped by the subsystem or pathway that their identifiers have in BiGG, VMH, KEGG or MetaCyc, so a group may be only a fragment of its pathway.

reaction | equation | compartment | EC | gene rule | PMID
maltose glucohydrolase | H2O + Maltose -> 2 D-Glucose | cytosol | 3.2.1.20 | 1585_._10_._peg_._148 or 1585_._10_._peg_._151 | -
sucrose:phosphate alpha-D-glucosyltransferase | Phosphate + Sucrose <-> D-Fructose + Glucose-1-phosphate | cytosol | 2.4.1.7 | 1585_._10_._peg_._19 | -
3-phospho-D-glyceroyl-phosphate:alpha-D-glucose-1-phosphate 6-phosphotransferase | H+ + Glucose-1-phosphate + 1,3-Bisphospho-D-glycerate <-> 3-Phosphoglycerate + alpha-D-glucose-1,6-biphosphate | cytosol | 2.7.1.106 | 1585_._10_._peg_._1650 or 1585_._10_._peg_._2100 | -

Genes: 1585_._10_._peg_._148, 1585_._10_._peg_._151, 1585_._10_._peg_._1650, 1585_._10_._peg_._2100, 1585_._10_._peg_._19